# Carbon metabolism - Planococcus daihaiensis
KEGG pathway pdai01200
Organism: Planococcus daihaiensis (Prokaryotes > Bacteria > Bacilli > Planococcus)
Derived from the reference map by orthology, which does not show that the pathway is active here.
Only part of this genome's gene assignments is listed here.
Class: Pathway map

Glycine cleavage system (module M00621, partly present):
1) Glycine + Lipoylprotein => [Protein]-S8-aminomethyldihydrolipoyllysine + CO2. Reaction R03425.
2) [Protein]-S8-aminomethyldihydrolipoyllysine + Tetrahydrofolate <=> Dihydrolipoylprotein + 5,10-Methylenetetrahydrofolate + Ammonia (R04125, EC 2.1.2.10). Catalysed by glycine cleavage system T protein (aminomethyltransferase): gcvT (DHX103_15780).
3) Dihydrolipoylprotein => Lipoylprotein. Dihydrolipoylprotein + NAD+ <=> Lipoylprotein + NADH + H+ (R03815, EC 1.8.1.4). Catalysed by dihydrolipoyl dehydrogenase: lpdA (DHX103_02240).
4) From the substrate of step 2: Glycine + Tetrahydrofolate => Ammonia + 5,10-Methylenetetrahydrofolate. Glycine + Tetrahydrofolate + NAD+ <=> 5,10-Methylenetetrahydrofolate + Ammonia + CO2 + NADH + H+ (R01221, EC 1.4.1.27). Catalysed by dihydrolipoyl dehydrogenase: lpdA; glycine cleavage system T protein (aminomethyltransferase): gcvT.

Further reactions:
  Fumarate <=> (S)-Malate. (S)-Malate <=> Fumarate + H2O (R01082, EC 4.2.1.2). Catalysed by fumarate hydratase, class II: fumC (DHX103_09735).
  Succinate <=> Succinyl-CoA. ATP + Succinate + CoA <=> ADP + Orthophosphate + Succinyl-CoA (R00405, EC 6.2.1.5). Catalysed by succinyl-CoA synthetase alpha subunit: sucD (DHX103_01585); succinyl-CoA synthetase beta subunit: sucC (DHX103_01590).
  D-Fructose 1,6-bisphosphate => D-Fructose 6-phosphate. D-Fructose 1,6-bisphosphate + H2O <=> D-Fructose 6-phosphate + Orthophosphate (R00762, EC 3.1.3.11). Catalysed by fructose-1,6-bisphosphatase II: glpX (DHX103_04215).
  Pyruvate => Oxaloacetate. ATP + Pyruvate + HCO3- <=> ADP + Orthophosphate + Oxaloacetate (R00344, EC 6.4.1.1). Catalysed by pyruvate carboxylase: pyc (DHX103_02160).
  2-Oxoglutarate <=> Isocitrate. Isocitrate + NADP+ <=> 2-Oxoglutarate + CO2 + NADPH + H+ (R00267, EC 1.1.1.42). Catalysed by isocitrate dehydrogenase: icd (DHX103_14680).
  Phosphoenolpyruvate => Pyruvate. ATP + Pyruvate <=> ADP + Phosphoenolpyruvate (R00200, EC 2.7.1.40). Catalysed by pyruvate kinase: pyk (DHX103_14665).
  Acetate => Acetyl-CoA. ATP + Acetate + CoA <=> AMP + Diphosphate + Acetyl-CoA (R00235, EC 6.2.1.1). Catalysed by acetyl-CoA synthetase: acsA (DHX103_14245).
  Isocitrate => Glyoxylate. Isocitrate <=> Succinate + Glyoxylate (R00479, EC 4.1.3.1). Catalysed by isocitrate/methylisocitrate lyase: aceA (DHX103_03040).
  Pyruvate => Acetyl-CoA. Pyruvate + CoA + NAD+ <=> Acetyl-CoA + CO2 + NADH + H+ (R00209, EC 1.2.1.104). Catalysed by dihydrolipoyl dehydrogenase: lpdA.
  2-Oxoglutarate => Succinyl-CoA. 2-Oxoglutarate + CoA + NAD+ <=> Succinyl-CoA + CO2 + NADH + H+ (R08549, EC 1.2.1.105). Catalysed by dihydrolipoyl dehydrogenase: lpdA.
  L-Serine => Ammonia + Pyruvate. L-Serine <=> Pyruvate + Ammonia (R00220, EC 4.3.1.19). Catalysed by threonine dehydratase: ilvA (DHX103_03695).
